Pyruvate metabolism in Gardnerella vaginalis
Subsystem of 2702.507 (emmamglass/bacterialvaginosis_interactions), a genome-scale metabolic model of Gardnerella vaginalis. It holds 4 reactions and 4 genes.
The model file names no subsystems; reactions are grouped by the subsystem or pathway that their identifiers have in BiGG, VMH, KEGG or MetaCyc, so a group may be only a fragment of its pathway.
The model names genes by KEGG entries, such as ptt:VY86_02615. These are probably homologs, not this organism's own genes.

- (R)-S-Lactoylglutathione + H2O <=> GSH + D-Lactate + H+ in the cytosol. Glyoxalase Ii (EC 3.1.2.6), encoded by ptt:VY86_02615.
- Pyruvate + CoA <=> Formate + Acetyl-CoA in the cytosol. Pyruvate Formate Lyase (EC 2.3.1.54), encoded by gvg:HMPREF0421_20633.
- NTP + Pyruvate <=> NDP + Phosphoenolpyruvate + H+ in the cytosol. NTP:pyruvate O2-phosphotransferase (EC 2.7.1.40), encoded by gvg:HMPREF0421_20976.
- H2O + CO2 + Phosphoenolpyruvate <=> Phosphate + Oxaloacetate + H+ in the cytosol. Phosphoenolpyruvate Carboxylase (EC 4.1.1.31), encoded by gvh:HMPREF9231_0029.